Cardiolipin Biosynthesis CL(18:0/20:2(11Z,14Z)/16:1(9Z)/22:5(4Z,7Z,10Z,13Z,16Z)) (SMP0650927)

Organism: Rattus norvegicus
Category: Metabolite Pathway / Metabolic
Propagated by homology from SMP0213020

Description
Cardiolipin (CL) is an important component of the inner mitochondrial membrane where it constitutes about 20% of the total lipid composition. It is essential for the optimal function of numerous enzymes that are involved in mitochondrial energy metabolism (Wikipedia). Cardiolipin biosynthesis occurs mainly in the mitochondria, but there also exists an alternative synthesis route for CDP-diacylglycerol that takes place in the endoplasmic reticulum. This second route may supplement this pathway. All membrane-localized enzymes are coloured dark green in the image. First, dihydroxyacetone phosphate (or glycerone phosphate) from glycolysis is used by the cytosolic enzyme glycerol-3-phosphate dehydrogenase [NAD(+)] to synthesize sn-glycerol 3-phosphate. Second, the mitochondrial outer membrane enzyme glycerol-3-phosphate acyltransferase esterifies an acyl-group to the sn-1 position of sn-glycerol 3-phosphate to form 1-acyl-sn-glycerol 3-phosphate (lysophosphatidic acid or LPA). Third, the enzyme 1-acyl-sn-glycerol-3-phosphate acyltransferase converts LPA into phosphatidic acid (PA or 1,2-diacyl-sn-glycerol 3-phosphate) by esterifying an acyl-group to the sn-2 position of the glycerol backbone. PA is then transferred to the inner mitochondrial membrane to continue cardiolipin synthesis. Fourth, magnesium-dependent phosphatidate cytidylyltransferase catalyzes the conversion of PA into CDP-diacylglycerol. Fifth, CDP-diacylglycerol--glycerol-3-phosphate 3-phosphatidyltransferase synthesizes phosphatidylglycerophosphate (PGP). Sixth, phosphatidylglycerophosphatase and protein-tyrosine phosphatase dephosphorylates PGP to form phosphatidylglycerol (PG). Last, cardiolipin synthase catalyzes the synthesis of cardiolipin by transferring a phosphatidyl group from a second CDP-diacylglycerol to PG. It requires a divalent metal cation cofactor.

References
PMID 15057822, PMID 22673903, PMID 15489334, PMID 15632090